Porphyrin and chlorophyll metabolism in Clostridium sp. CAG:1024
Subsystem of 1262770.0 (lanl/friendlyNets), a genome-scale metabolic model of Clostridium sp. CAG:1024. It holds 14 reactions.
The model file names no subsystems; reactions are grouped by the subsystem or pathway that their identifiers have in BiGG, VMH, KEGG or MetaCyc, so a group may be only a fragment of its pathway.

1. 5-aminolevulinate hydro-lyase (adding 5-aminolevulinate and cyclizing; porphobilinogen-forming), EC 4.2.1.24
   2 5-Aminolevulinate -> 2 H2O + H+ + Porphobilinogen  (cytosol)

2. porphobilinogen:(4-[2-carboxyethyl]-3-[carboxymethyl]pyrrol-2-yl)methyltransferase (hydrolysing), EC 2.5.1.61, 4.3.1.8
   4 Porphobilinogen + H2O -> Hydroxymethylbilane + 4 NH3  (cytosol)

3. Hydroxymethylbilane hydro-lyase(cyclizing), EC 4.2.1.75
   Hydroxymethylbilane -> UroporphyrinogenIII + H2O  (cytosol)

4. S-Adenosyl-L-methionine:uroporphyrin-III C-methyltransferase, EC 2.1.1.107
   2 S-Adenosyl-L-methionine + UroporphyrinogenIII -> 2 S-Adenosyl-homocysteine + H+ + Precorrin 2  (cytosol)

5. S-Adenosyl-L-methionine:uroporphyrin-III C-methyltransferase, EC 1.3.1.76
   Precorrin 2 + NAD -> Sirohydrochlorin + NADH + 2 H+  (cytosol)

6. S-Adenosyl-L-methionine:uroporphyrin-III C-methyltransferase, EC 4.99.1.4
   Sirohydrochlorin + Fe2+ -> 2 H+ + Siroheme  (cytosol)

7. ATP:cobinamide Cobeta-adenosyltransferase, EC 2.5.1.17
   ATP + H+ + Cobinamide -> Triphosphate + Adenosyl cobinamide  (cytosol)

8. Adenosyl cobinamide kinase, EC 2.7.1.156
   Adenosyl cobinamide + ATP -> Adenosyl cobinamide phosphate + ADP + H+  (cytosol)

9. Adenosyl cobinamide phosphate guanyltransferase, EC 2.7.7.62
   GTP + Adenosyl cobinamide phosphate -> Adenosylcobinamide-GDP + PPi + H+  (cytosol)

10. Adenosylcobalamin 5'-phosphate synthase, EC 2.7.8.26
   alpha-Ribazole + Adenosylcobinamide-GDP -> H+ + GMP + Calomide  (cytosol)

11. rxn04413, EC 2.7.1.156
   GTP + Adenosyl cobinamide -> GDP + H+ + Adenosyl cobinamide phosphate  (cytosol)

12. Nicotinate-nucleotide:dimethylbenzimidazole phospho-D-ribosyltransferase, EC 2.4.2.21
   Nicotinate ribonucleotide + Dimethylbenzimidazole -> H+ + Niacin + alpha-Ribazole 5'-phosphate  (cytosol)

13. alpha-ribazole 5-phosphate phosphatase, EC 3.1.3.73
   alpha-Ribazole 5'-phosphate + H2O -> alpha-Ribazole + Phosphate  (cytosol)

14. 7(1)-hydroxychlorophyll-a:NADP+ oxidoreductase, EC 1.1.1.294
   7(1)-Hydroxychlorophyll a + NADP -> Chlorophyll b + NADPH + H+  (cytosol)